1496.3066.PATRIC.KEGGprot.bhi (csbl/cdifficile_diet_interactions): Cysteine and methionine metabolism
Organism: an organism or community that the file does not name
26 reactions and 40 genes.
The model file names no subsystems; reactions are grouped by the subsystem or pathway that their identifiers have in BiGG, VMH, KEGG or MetaCyc, so a group may be only a fragment of its pathway.
The model names genes by KEGG entries, such as cdc:CD196_2027. These are probably homologs, not this organism's own genes.

reaction | equation | compartment | EC | gene rule | PMID
3-Mercaptolactate:NAD+ oxidoreductase | 3-Mercaptolactate + NAD <=> Mercaptopyruvate + NADH + H+ | cytosol | 1.1.1.27 | cdc:CD196_2027 | -
3-Mercaptopyruvate:cyanide sulfurtransferase | Sulfite + Mercaptopyruvate <=> Pyruvate + H2S2O3 | cytosol | 2.8.1.2 | cdf:CD630_15350 | -
L-Cystine L-Cysteine-Lyase (Deaminating) | L-Cystine + H2O <=> Thiocysteine + NH3 + Pyruvate | cytosol | 4.4.1.1, 4.4.1.8 | cdf:CD630_24840 or cdf:CD630_27330 or cdf:CD630_26960 or fpe:Ferpe_0257 or cdf:CD630_34410 | -
Beta-cystathionase | (2R)-2-azaniumyl-4-{[(2R)-2-azaniumyl-2-carboxylatoethyl]sulfanyl}butanoate + H2O => Homocysteine + NH3 + Pyruvate | cytosol | 4.4.1.8 | cdf:CD630_24840 or cdf:CD630_27330 or cdf:CD630_26960 or fpe:Ferpe_0257 or cdf:CD630_34410 | -
5-Methyltetrahydrofolate:L-homocysteine S-methyltransferase | 5-Methyltetrahydrofolate + Homocysteine <=> L-Methionine + Tetrahydrofolate | cytosol | 2.1.1.13 | eel:EUBELI_01383 or cdf:CD630_35960 | -
2-keto-4-methylthiobutyrate transamination | 4-methylthio 2-oxobutyrate + L-Glutamate <=> L-Methionine + 2-Oxoglutarate | cytosol | 2.6.1.5, 2.6.1.57 | cdf:CD630_23820 or mdv:C5Q96_00430 | -
L-Cysteate:2-oxoglutarate aminotransferase | L-Cysteate + 2-Oxoglutarate <=> 3-Sulfopyruvate + L-Glutamate | cytosol | 2.6.1.1 | cdf:CD630_01070 or pdc:CDIF630_03092 or cdf:CD630_13390 | -
3-Sulfino-L-Alanine:2-Oxoglutarate Aminotransferase | 3-Sulfinoalanine + 2-Oxoglutarate <=> 3-Sulfinopyruvate + L-Glutamate | cytosol | 2.6.1.1 | cdf:CD630_01070 or pdc:CDIF630_03092 or cdf:CD630_13390 | -
Methionine Adenosyltransferase | H2O + ATP + L-Methionine => Phosphate + PPi + S-Adenosyl-L-methionine + H+ | cytosol | 2.5.1.6 | cdf:CD630_01300 | -
DNA (cytosine-5-)-methyltransferase | DNA cytosine + S-Adenosyl-L-methionine <=> DNA 5-methylcytosine + S-Adenosyl-homocysteine + H+ | cytosol | 2.1.1.37 | cpf:CPF_0139 or cdf:CD630_09270 or rto:RTO_14860 or este:HNV03_03790 or sgq:SGLAD_v1c04160 or kan:IMCC3317_00230 or dsw:QR90_05065 | -
S-Adenosyl-L-homocysteine homocysteinylribohydrolase | H2O + S-Adenosyl-homocysteine <=> S-Ribosylhomocysteine + Adenine | cytosol | 3.2.2.9 | cdf:CD630_26110 or rob:CK5_10360 | -
5'-methylthioadenosine nucleosidase | 5-Methylthioadenosine + H2O <=> 5-Methylthio-D-ribose + Adenine | cytosol | 3.2.2.16, 3.2.2.9 | cdf:CD630_26110 or rob:CK5_10360 | -
S-Methyl-5'-Thioadenosine:Phosphate S-Methyl-5-Thio-Alpha-D-Ribosyl-Transferase | methylthioribose-1-phosphate + Adenine => Phosphate + 5-Methylthioadenosine | cytosol | 2.4.2.28 | thef:E1B22_09150 | -
Putrescine Aminopropyltransferase | Putrescine + S-Adenosylmethioninamine <=> Spermidine + H+ + 5-Methylthioadenosine | cytosol | 2.5.1.16 | cdf:CD630_08900 | -
S-Adenosylmethioninamine:Spermidine 3-Aminopropyltransferase | Spermine + H+ + 5-Methylthioadenosine <=> Spermidine + S-Adenosylmethioninamine | cytosol | 2.5.1.16, 2.5.1.22 | cdf:CD630_08900 | -
S-(5-deoxy-D-ribos-5-yl)-L-homocysteine homocysteine-lyase[(4S)-4,5-dihydroxypentan-2,3-dione-forming] | S-Ribosylhomocysteine => N-(3-Oxododecanoyl)homoserine lactone + Homocysteine | cytosol | 4.4.1.21 | cdf:CD630_35980 | -
Adenosylmethionine Decarboxylase | S-Adenosyl-L-methionine + H+ => S-Adenosylmethioninamine + CO2 | cytosol | 4.1.1.50 | cdf:CD630_08890 | -
L-Methionine methanethiol-lyase (deaminating) | H2O + L-Methionine => MTTL + NH3 + 2-Oxobutyrate | cytosol | 4.4.1.11 | cdf:CD630_35770 or cbi:CLJ_B0032 | -
Serine Acetyltransferase | L-Serine + Acetyl-CoA <=> O-Acetyl-L-serine + CoA | cytosol | 2.3.1.30 | cdf:CD630_15950 or bsym:CIT39_05030 | -
Cysteine Synthase | H2S + O-Acetyl-L-serine => Acetate + L-Cysteine | cytosol | 2.5.1.47, 2.5.1.65 | pfla:Pflav_073950 or cdf:CD630_16650 or cdf:CD630_15940 | -
L-Cysteine Hydrogen-Sulfide-Lyase (Deaminating; Pyruvate-Forming) | L-Cysteine + H2O => H2S + NH3 + Pyruvate + H+ | cytosol | 4.1.99.1, 4.4.1.1, 4.4.1.28 | cdf:CD630_24840 or cdf:CD630_27330 or cdf:CD630_26960 or fpe:Ferpe_0257 or mvu:Metvu_0638 or cdf:CD630_34410 | -
O-Acetyl-L-Homoserine:Hydrogen Sulfide S-(3-Amino-3-Carboxypropyl)Transferase | O-Acetyl-L-homoserine + H2S => Acetate + Homocysteine | cytosol | 2.5.1.49, 4.2.99.10 | cdf:CD630_18250 | -
L-Serine hydro-lyase (deaminating) | L-Serine <=> Dehydroalanine + H2O | cytosol | 4.3.1.17 | cdf:CD630_32220 | -
Homoserine O-Succinyltransferase | L-Homoserine + Succinyl-CoA => O-Succinyl-L-homoserine + CoA | cytosol | 2.3.1.46 | cdf:CD630_18260 | -
Acetyl-CoA:L-homoserine O-acetyltransferase | Acetyl-CoA + L-Homoserine => CoA + O-Acetyl-L-homoserine | cytosol | 2.3.1.31 | cdf:CD630_18260 | -
3-Sulfino-L-alanine 4-carboxy-lyase | 3-Sulfinoalanine + H+ <=> Sulfur dioxide + L-Alanine | cytosol | 4.1.1.12 | cdf:CD630_25150 | -

Genes: cdf:CD630_23820, mdv:C5Q96_00430, cdc:CD196_2027, cdf:CD630_01070, pdc:CDIF630_03092, cdf:CD630_13390, cdf:CD630_24840, cdf:CD630_27330, cdf:CD630_26960, fpe:Ferpe_0257, mvu:Metvu_0638, cdf:CD630_34410, cdf:CD630_15950, bsym:CIT39_05030, pfla:Pflav_073950, cdf:CD630_16650, cdf:CD630_15940, eel:EUBELI_01383, cdf:CD630_35960, cpf:CPF_0139, cdf:CD630_09270, rto:RTO_14860, este:HNV03_03790, sgq:SGLAD_v1c04160, kan:IMCC3317_00230, dsw:QR90_05065, cdf:CD630_08890, cdf:CD630_01300, cdf:CD630_35770, cbi:CLJ_B0032, cdf:CD630_32220, cdf:CD630_26110, rob:CK5_10360, cdf:CD630_35980, cdf:CD630_18250, cdf:CD630_18260, cdf:CD630_15350, thef:E1B22_09150, cdf:CD630_25150, cdf:CD630_08900